ABC transporters - Escherichia coli B REL606
KEGG pathway ebr02010
Organism: Escherichia coli B REL606 (Prokaryotes > Bacteria > Enterobacteria > Escherichia)
Genes are placed on KEGG's reference pathway by orthology. The organism may not use every step.
Class: Environmental Information Processing > Membrane transport

[Interactions and regulation (reference wiring, genes placed by orthology)]
Sulfate/Thiosulfate is linked to the complex of cysA + cysW + cysU + cysP (relation type not given).
Orthophosphate is linked to the complex of pstB + pstA + pstC + pstS (relation type not given).
L-Lysine/L-Arginine/L-Ornithine is linked to the complex of argT + hisQ + hisM + hisP (relation type not given).
L-Glutamine is linked to the complex of glnQ + glnP + glnH (relation type not given).
Orthophosphoric monoester is linked to the complex of phnC + phnE + phnD (relation type not given).
L-Histidine is linked to the complex of hisP + hisQ + hisM + hisJ (relation type not given).
Capsular polysaccharide is linked to the complex of ECB_02828 [kpsM] + ECB_02827 [kpsT] + ECB_02815 [kpsE] (relation type not given).
Taurine is linked to the complex of tauB + tauC + tauA (relation type not given).
Alkanesulfonate is linked to the complex of ssuB + ssuC + ssuA (relation type not given).
L-Arginine is linked to the complex of artP + artQ + artM + artI + artJ (relation type not given).
L-Glutamate/L-Aspartate is linked to the complex of gltJ + gltK + gltI (relation type not given).
Spermidine/Putrescine is linked to the complex of potA + potB + potC + potD (relation type not given).
Thiamine is linked to the complex of yabJ + thiP + tbpA (relation type not given).
Molybdate is linked to the complex of modF + modC + modB + modA (relation type not given).
L-Amino acid is linked to the complex of yhdZ + yhdY + yhdX + yhdW (relation type not given).
Lipoprotein is linked to the complex of ycfV + ycfU/ycfW (relation type not given).
Putrescine is linked to the complex of potI + potG + potF + potH (relation type not given).
Lipopolysaccharide is linked to the complex of yhbG + yjgQ/ECB_02855 [lptG] + yjgP/ECB_02856 [lptF] (relation type not given).
Heme is linked to the complex of ccmA + ccmB + ccmC (relation type not given).
Maltose/Maltodextrin is linked to the complex of malK/ycjV + malG + malF + malE (relation type not given).
Betaine/Choline/L-Proline is linked to the complex of proV + proW + proX (relation type not given).
Betaine/Choline/L-Proline is linked to the complex of yehX + yehW/yehY + yehZ (relation type not given).
Galactose oligosaccharide/Cyclomaltodextrin/Maltodextrin is linked to malK/ycjV (relation type not given).
L-Valine/L-Leucine/L-Isoleucine is linked to the complex of livF + livG + livM + livH + livK/livJ (relation type not given).
Melibiose/Raffinose/Isomaltotriose is linked to ycjV (relation type not given).
Mannitol/D-Sorbitol is linked to malK/ycjV (relation type not given).
D-Methionine is linked to the complex of metN + metI + metQ/nlpA (relation type not given).
Sucrose/Maltose/alpha,alpha-Trehalose is linked to ycjV (relation type not given).
Oligopeptide is linked to the complex of oppF + oppD + oppC + oppB + oppA/mppA (relation type not given).
Dipeptide/Heme/5-Aminolevulinate is linked to the complex of dppF + dppD + dppC + dppB + dppA (relation type not given).
alpha,alpha-Trehalose/Maltose is linked to malK (relation type not given).
Glutathione is linked to the complex of yliA + yliD + yliC + yliB (relation type not given).
Nickel(2+) is linked to the complex of nikE + nikD + nikC + nikB + nikA (relation type not given).
Cellobiose is linked to ycjV (relation type not given).
alpha-1,5-L-Arabinobiose/alpha-1,5-L-Arabinotriose/alpha-1,5-L-Arabinotetraose is linked to ycjV (relation type not given).
Chitobiose is linked to ycjV (relation type not given).
Fe(III)dicitrate is linked to the complex of fecB + fecC + fecE + fecD (relation type not given).
Phospholipid is linked to the complex of yrbF + yrbE + yrbC + yrbD + yrbB (relation type not given).
Vitamin B12 is linked to the complex of btuD + btuC + yadT (relation type not given).
Coelichelin/Fe-enterobactin is linked to the complex of fepB + fepD + fepC + fepG (relation type not given).
Fe(III)hydroxamate is linked to the complex of fhuD + fhuB + fhuC (relation type not given).
D-Glucose/D-Mannose is linked to ycjV (relation type not given).
Zinc cation is linked to the complex of znuC + znuB + znuA (relation type not given).
L-Arabinose is linked to the complex of araG + araH + araF (relation type not given).
Methyl beta-D-galactoside is linked to the complex of mglA + mglC + mglB (relation type not given).
D-Xylose is linked to the complex of xylH + xylF (relation type not given).
AI-2/D-Ribose/D-Xylose is linked to the complex of rbsA/ECB_02652 [rbsA] + rbsC/ECB_02651 [rbsC] + rbsB/ECB_02650 [rbsB] (relation type not given).
D-Galactofuranose is linked to the complex of ytfQ + ytfR + ytfT/yjfF (relation type not given).
D-Allose is linked to the complex of alsA + alsC + alsB (relation type not given).
AI-2 is linked to the complex of ydeZ + yneA (relation type not given).
sn-Glycerol 3-phosphate is linked to the complex of ugpC + ugpE + ugpA + ugpB (relation type not given).

[Genes]
cysP (ECB_02325): thiosulfate transporter subunit [K02048]
sbp (ECB_03802): sulfate transporter subunit [K23163]
cysU (ECB_02324): sulfate/thiosulfate transporter subunit [K02046]
cysW (ECB_02323): sulfate/thiosulfate transporter subunit [K02047]
cysA (ECB_02322): sulfate/thiosulfate transporter subunit [K02045; EC 7.3.2.3]
tauA (ECB_00315): taurine transporter subunit [K15551]
tauC (ECB_00317): taurine transporter subunit [K15552]
tauB (ECB_00316): taurine transporter subunit [K10831; EC 7.6.2.7]
ssuA (ECB_00940): alkanesulfonate transporter subunit [K15553]
ssuC (ECB_00938): alkanesulfonate transporter subunit [K15554]
ssuB (ECB_00937): alkanesulfonate transporter subunit [K15555; EC 7.6.2.14]
modA (ECB_00716): molybdate transporter subunit [K02020]
modB (ECB_00717): molybdate ABC transporter permease protein [K02018]
modC (ECB_00718): molybdate transporter subunit [K02017; EC 7.3.2.5]
modF (ECB_00713): fused molybdate transporter subunits of ABC superfamily: ATP-binding components [K05776]
tbpA (ECB_00070): thiamin transporter subunit [K02064]
thiP (ECB_00069): thiamin ABC transporter membrane protein [K02063]
yabJ (ECB_00068): thiamin transporter subunit [K02062; EC 7.6.2.15]
potD (ECB_01121): spermidine/putrescine ABC transporter periplasmic substrate-binding protein [K11069]
potC (ECB_01122): spermidine/putrescine ABC transporter membrane protein [K11070]
potB (ECB_01123): spermidine/putrescine ABC transporter membrane protein [K11071]
potA (ECB_01124): putrescine/spermidine ABC transporter ATPase protein [K11072; EC 7.6.2.11]
potF (ECB_00859): putrescine transporter subunit: periplasmic-binding component of ABC superfamily [K11073]
potI (ECB_00862): putrescine transporter subunit: membrane component of ABC superfamily [K11074]
potH (ECB_00861): putrescine transporter subunit: membrane component of ABC superfamily [K11075]
potG (ECB_00860): putrescine transporter subunit: ATP-binding component of ABC superfamily [K11076; EC 7.6.2.16]
proX (ECB_02535): glycine betaine transporter subunit [K02002]
proW (ECB_02534): glycine betaine transporter subunit [K02001]
proV (ECB_02533): glycine betaine transporter subunit [K02000; EC 7.6.2.9]
yehZ (ECB_02061): predicted transporter subunit: periplasmic-binding component of ABC superfamily [K05845]
yehW (ECB_02058): predicted transporter subunit: membrane component of ABC superfamily [K05846]
yehY (ECB_02060): predicted transporter subunit: membrane component of ABC superfamily [K05846]
yehX (ECB_02059): predicted transporter subunit: ATP-binding component of ABC superfamily [K05847; EC 7.6.2.9]
malE (ECB_03906): maltose ABC transporter periplasmic protein [K10108]
malF (ECB_03905): maltose transporter subunit [K10109]
malG (ECB_03904): maltose transporter subunit [K10110]
malK (ECB_03907): fused maltose transport subunit, ATP-binding component of ABC superfamily/regulatory protein [K10111; EC 7.5.2.-]
ycjV (ECB_01295): putative sugar transport protein [K10112; EC 7.5.2.-]
yphF (ECB_02440): predicted sugar transporter subunit: periplasmic-binding component of ABC superfamily [K23545]
yphD (ECB_02438): predicted sugar transporter subunit: membrane component of ABC superfamily [K23546]
yphE (ECB_02439): fused predicted sugar transporter subunits of ABC superfamily: ATP-binding components [K23547]
yrbC (ECB_03057): predicted ABC-type organic solvent transporter [K07323]
yrbD (ECB_03058): predicted ABC-type organic solvent transporter [K02067]
yrbE (ECB_03059): predicted toluene transporter subunit: membrane component of ABC superfamily [K02066]
yrbB (ECB_03056): hypothetical protein [K07122]
yrbF (ECB_03060): predicted toluene transporter subunit: ATP-binding component of ABC superfamily [K02065]
ECB_02650: D-ribose-binding periplasmic protein [K10439]
rbsB (ECB_03637): D-ribose transporter subunit [K10439]
ECB_02651: Ribose transport system permease protein rbsC [K10440]
rbsC (ECB_03636): ribose ABC transporter permease protein [K10440]
ECB_02652: conserved hypothetical protein [K10441; EC 7.5.2.7]
rbsA (ECB_03635): fused D-ribose transporter subunits of ABC superfamily: ATP-binding components [K10441; EC 7.5.2.7]
rbsD (ECB_03634): predicted cytoplasmic sugar-binding protein [K06726; EC 5.4.99.62]
araF (ECB_01869): L-arabinose transporter subunit [K10537]
araH (ECB_01867): fused L-arabinose transporter subunits of ABC superfamily: membrane components [K10538]
araG (ECB_01868): fused L-arabinose transporter subunits of ABC superfamily: ATP-binding components [K10539; EC 7.5.2.12]
ytfQ (ECB_04096): predicted sugar transporter subunit: periplasmic-binding component of ABC superfamily [K23508]
ytfT (ECB_04098): predicted sugar transporter subunit: membrane component of ABC superfamily [K23509]
yjfF (ECB_04099): predicted sugar transporter subunit: membrane component of ABC superfamily [K23509]
ytfR (ECB_04097): predicted sugar transporter subunit: ATP-binding component of ABC superfamily [K10820; EC 7.5.2.9]
mglB (ECB_02079): methyl-galactoside transporter subunit [K10540]
mglC (ECB_02077): beta-methylgalactoside transporter inner membrane component [K10541]
mglA (ECB_02078): fused methyl-galactoside transporter subunits of ABC superfamily: ATP-binding components [K10542; EC 7.5.2.11]
xylF (ECB_03418): D-xylose transporter subunit [K10543]
xylH (ECB_03420): D-xylose transporter subunit [K10544]
alsB (ECB_03960): D-allose transporter subunit [K10549]
alsC (ECB_03958): D-allose transporter subunit [K10550]
alsA (ECB_03959): fused D-allose transporter subunits of ABC superfamily: ATP-binding components [K10551; EC 7.5.2.8]
ugpB (ECB_03302): glycerol-3-phosphate transporter subunit [K05813]
ugpA (ECB_03301): glycerol-3-phosphate transporter subunit [K05814]
ugpE (ECB_03300): glycerol-3-phosphate transporter subunit [K05815]
ugpC (ECB_03299): glycerol-3-phosphate transporter subunit [K05816; EC 7.6.2.10]
pstS (ECB_03612): phosphate transporter subunit [K02040]
pstC (ECB_03611): phosphate transporter subunit [K02037]
pstA (ECB_03610): phosphate transporter subunit [K02038]
pstB (ECB_03609): phosphate transporter subunit [K02036; EC 7.3.2.1]
phnD (ECB_03976): phosphonate/organophosphate ester transporter subunit [K02044]
phnE (ECB_03975): phosphonate/organophosphate ester transporter [K02042]
phnC (ECB_03977): phosphonate/organophosphate ester transporter subunit [K02041; EC 7.3.2.2]
argT (ECB_02235): lysine/arginine/ornithine transporter subunit [K10013]
hisM (ECB_02232): histidine/lysine/arginine/ornithine transporter subunit [K10015]
hisQ (ECB_02233): histidine/lysine/arginine/ornithine transporter subunit [K10016]
hisP (ECB_02231): histidine/lysine/arginine/ornithine transporter subunit [K10017; EC 7.4.2.1]
hisJ (ECB_02234): histidine/lysine/arginine/ornithine transporter subunit [K10014]
glnH (ECB_00778): glutamine ABC transporter periplasmic protein [K10036]
glnP (ECB_00777): glutamine ABC transporter permease protein [K10037]
glnQ (ECB_00776): glutamine ABC transporter ATP-binding protein [K10038; EC 7.4.2.1]
artJ (ECB_00865): arginine transporter subunit [K09996]
artI (ECB_00868): arginine transporter subunit [K09997]
artM (ECB_00866): arginine transporter subunit [K09998]
artQ (ECB_00867): arginine transporter subunit [K09999]
artP (ECB_00869): arginine transporter subunit [K10000; EC 7.4.2.1]
gltI (ECB_00623): glutamate and aspartate transporter subunit [K10001]
gltK (ECB_00621): glutamate and aspartate transporter subunit [K10002]
gltJ (ECB_00622): glutamate and aspartate transporter subunit [K10003]
yhdW (ECB_03126): predicted amino-acid transporter subunit [K09969]
yhdX (ECB_03127): predicted amino-acid transporter subunit [K09970]
yhdY (ECB_03128): predicted amino-acid transporter subunit [K09971]
yhdZ (ECB_03129): predicted amino-acid transporter subunit [K09972; EC 7.4.2.1]
livK (ECB_03307): leucine transporter subunit [K01999]
livJ (ECB_03309): leucine/isoleucine/valine transporter subunit [K01999]
livH (ECB_03306): leucine/isoleucine/valine transporter subunit [K01997]
livM (ECB_03305): leucine/isoleucine/valine transporter subunit [K01998]
livG (ECB_03304): leucine/isoleucine/valine transporter subunit [K01995]
livF (ECB_03303): leucine/isoleucine/valine transporter subunit [K01996]
metQ (ECB_00196): DL-methionine transporter subunit [K02073]
nlpA (ECB_03544): cytoplasmic membrane lipoprotein-28 [K02073]
metI (ECB_00197): DL-methionine transporter subunit [K02072]
metN (ECB_00198): DL-methionine transporter subunit [K02071]
oppA (ECB_01217): oligopeptide transporter subunit [K15580]
mppA (ECB_01307): murein tripeptide (L-ala-gamma-D-glutamyl-meso-DAP) transporter subunit [K15580]
oppB (ECB_01218): oligopeptide permease ABC transporter membrane protein [K15581]
oppC (ECB_01219): oligopeptide transporter subunit [K15582]
oppD (ECB_01220): oligopeptide transporter ATP-binding component [K15583]
oppF (ECB_01221): oligopeptide transporter subunit [K10823]
dppA (ECB_03395): dipeptide transporter [K12368]
dppB (ECB_03394): dipeptide transporter [K12369]
dppC (ECB_03393): dipeptide transporter [K12370]
dppD (ECB_03392): dipeptide transporter [K12371]
dppF (ECB_03391): dipeptide transporter [K12372]
sapA (ECB_01271): predicted antimicrobial peptide transporter subunit [K19226]
sapB (ECB_01270): predicted antimicrobial peptide transporter subunit [K19227]
sapC (ECB_01269): predicted antimicrobial peptide transporter subunit [K19228]
sapD (ECB_01268): predicted antimicrobial peptide transporter subunit [K19229]
sapF (ECB_01267): predicted antimicrobial peptide transporter subunit [K19230]
nikA (ECB_03325): nickel transporter subunit [K15584]
nikB (ECB_03326): nickel transporter subunit [K15585]
nikC (ECB_03327): nickel transporter subunit [K15586]
nikD (ECB_03328): nickel transporter subunit [K15587; EC 7.2.2.11]
nikE (ECB_03329): nickel transporter subunit [K10824; EC 7.2.2.11]
yliB (ECB_00797): predicted peptide transporter subunit: periplasmic-binding component of ABC superfamily [K13889]
yliC (ECB_00798): predicted peptide transporter subunit: membrane component of ABC superfamily [K13890]
yliD (ECB_00799): predicted peptide transporter subunit: membrane component of ABC superfamily [K13891]
yliA (ECB_00796): fused predicted peptide transport subunits of ABC superfamily: ATP-binding components [K13892]
yejA (ECB_02107): predicted oligopeptide transporter subunit [K13893]
yejB (ECB_02108): predicted oligopeptide transporter subunit [K13894]
yejE (ECB_02109): predicted oligopeptide transporter subunit [K13895]
yejF (ECB_02110): fused predicted oligopeptide transporter subunits of ABC superfamilly: ATP-binding components [K13896]
fecB (ECB_04156): iron-dicitrate transporter subunit [K23181]
fecD (ECB_04154): iron-dicitrate transporter subunit [K23182]
fecC (ECB_04155): iron-dicitrate transporter subunit [K23183]
fecE (ECB_04153): iron-dicitrate transporter subunit [K23184; EC 7.2.2.18]
fepB (ECB_00559): iron-enterobactin transporter subunit [K23185]
fepD (ECB_00557): iron-enterobactin transporter subunit [K23186]
fepG (ECB_00556): iron-enterobactin transporter subunit [K23187]
fepC (ECB_00555): iron-enterobactin transporter subunit [K23188; EC 7.2.2.17, 7.2.2.-]
fhuD (ECB_00151): iron-hydroxamate transporter subunit [K23227]
fhuB (ECB_00152): fused iron-hydroxamate transporter subunits of ABC superfamily: membrane components [K23228]
fhuC (ECB_00150): iron-hydroxamate transporter subunit [K10829; EC 7.2.2.16]
yadT (ECB_00157): vitamin B12-transporter protein BtuF [K06858]
btuC (ECB_01680): vtamin B12-transporter permease [K06073]
btuD (ECB_01678): vitamin B12-transporter ATPase [K06074; EC 7.6.2.8]
znuA (ECB_01828): high-affinity zinc transporter periplasmic component [K09815]
znuB (ECB_01830): high-affinity zinc transporter membrane component [K09816]
znuC (ECB_01829): high-affinity zinc transporter ATPase [K09817; EC 7.2.2.20]
yneA (ECB_01473): AI2 transporter [K10555]
ydeZ (ECB_01472): AI2 transporter [K10557]
ECB_02815: Capsule polysaccharide export inner-membrane protein kpsE [K10107]
ECB_02828: Polysialic acid transport protein kpsM [K09688]
ECB_02827: Polysialic acid transport ATP-binding KpsT [K09689; EC 7.6.2.12]
ycfU (ECB_01112): outer membrane-specific lipoprotein transporter subunit [K09808]
ycfW (ECB_01114): outer membrane-specific lipoprotein transporter subunit [K09808]
ycfV (ECB_01113): outer membrane-specific lipoprotein transporter subunit [K09810; EC 7.6.2.-]
ccmD (ECB_02125): cytochrome c biogenesis protein [K02196]
ccmC (ECB_02126): heme exporter subunit [K02195]
ccmB (ECB_02127): heme exporter subunit [K02194]
ccmA (ECB_02128): heme exporter subunit [K02193; EC 7.6.2.5]
ECB_02856: conserved hypothetical protein [K07091]
yjgP (ECB_04127): conserved inner membrane protein [K07091]
ECB_02855: conserved hypothetical protein [K11720]
yjgQ (ECB_04128): conserved inner membrane protein [K11720]
yhbG (ECB_03066): predicted transporter subunit: ATP-binding component of ABC superfamily [K06861; EC 7.5.2.5]
ftsX (ECB_03311): predicted transporter subunit: membrane component of ABC superfamily [K09811]
ftsE (ECB_03312): predicted transporter subunit: ATP-binding component of ABC superfamily [K09812]
msbA (ECB_00918): fused lipid transporter subunits of ABC superfamily: membrane component/ATP-binding component [K11085; EC 7.5.2.6]
mdlA (ECB_00400): fused predicted multidrug transporter subunits of ABC superfamily: ATP-binding components [K18889]
mdlB (ECB_00401): fused predicted multidrug transporter subunits of ABC superfamily: ATP-binding components [K18890]
cydC (ECB_00890): fused cysteine transporter subunits of ABC superfamily: membrane component/ATP-binding component [K16012]
cydD (ECB_00891): fused cysteine transporter subunits of ABC superfamily: membrane component/ATP-binding component [K16013]
macB (ECB_00884): fused macrolide transporter subunits of ABC superfamily: ATP-binding component/membrane component [K05685; EC 7.6.2.-]
yojI (ECB_02138): fused predicted multidrug transport subunits of ABC superfamily: membrane component/ATP-binding component [K06159]
yddA (ECB_01454): fused predicted multidrug transporter subunits of ABC superfamily: membrane component/ATP-binding component [K02471]
